Bifidobacterium longum infantis ATCC 15697 (SysBioengLab/iLR578): Fatty acid synthesis
Organism: Bifidobacterium longum subsp. infantis
47 reactions and 4 genes.

1. fatty-acid--CoA ligase (tetradecanoate) (FACOAL140)
   ATP + CoA + tetradecanoate (n-C14:0) <=> AMP + Diphosphate + Tetradecanoyl-CoA (n-C14:0CoA)  (cytosol)
   Genes: Blon_1054 or Blon_0427 or Blon_0607

2. fatty-acid--CoA ligase (hexadecanoate) (FACOAL160), EC 6.2.1.3
   ATP + CoA + Hexadecanoate (n-C16:0) <=> AMP + Palmitoyl-CoA (n-C16:0CoA) + Diphosphate  (cytosol)
   Genes: Blon_1054 or Blon_0427 or Blon_0607

3. Fatty-Acid- Coenzyme A Ligase (Hexadecenoate) (FACOAL161)
   ATP + CoA + Hexadecenoate (n-C16:1) <=> AMP + Hexadecenoyl-CoA (n-C16:1CoA) + Diphosphate  (cytosol)
   Genes: Blon_1054 or Blon_0427 or Blon_0607

4. fatty-acid--CoA ligase (octadecanoate) (FACOAL180), EC 6.2.1.3
   ATP + CoA + octadecanoate (n-C18:0) <=> AMP + Diphosphate + Stearoyl-CoA (n-C18:0CoA)  (cytosol)
   Genes: Blon_1054 or Blon_0427 or Blon_0607

5. fatty-acid--CoA ligase (octadecenoate) (FACOAL181)
   ATP + CoA + octadecenoate (n-C18:1) <=> AMP + Octadecenoyl-CoA (n-C18:1CoA) + Diphosphate  (cytosol)
   Genes: Blon_1054 or Blon_0427 or Blon_0607

6. fatty-acid--CoA ligase (ANTEISO15) (FACOALAI15), EC 6.2.1.3
   ATP + CoA + Fatty acid (Anteiso-C15:0) <=> fa4coa,Anteiso-C15:0 CoA Anteisopentadecanoyl-CoA + AMP + Diphosphate  (cytosol)
   Genes: Blon_1054 or Blon_0427 or Blon_0607

7. fatty-acid--CoA ligase (ANTEISO17) (FACOALAI17), EC 6.2.1.3
   ATP + CoA + Fatty acid (Anteiso-C17:0) <=> fa12coa,Anteiso-C17:0 CoA Anteisoheptadecanoyl-CoA + AMP + Diphosphate  (cytosol)
   Genes: Blon_1054 or Blon_0427 or Blon_0607

8. fatty-acid--CoA ligase (ISO14) (FACOALI14), EC 6.2.1.3
   ATP + CoA + Fatty acid (Iso-C14:0) <=> AMP + fa1coa,Iso-C14:0 CoA Isotetradecanoyl-CoA + Diphosphate  (cytosol)
   Genes: Blon_1054 or Blon_0427 or Blon_0607

9. fatty-acid--CoA ligase (ISO15) (FACOALI15), EC 6.2.1.3
   ATP + CoA + Fatty acid (Iso-C15:0) <=> AMP + fa3coa,Iso-C15:0 CoA Isopentadecanoyl-CoA + Diphosphate  (cytosol)
   Genes: Blon_1054 or Blon_0427 or Blon_0607

10. fatty-acid--CoA ligase (ISO16) (FACOALI16), EC 6.2.1.3
   ATP + CoA + Fatty acid (iso-C16:0) <=> AMP + fa6coa,Iso-C16:0 CoA Isohexadecanoyl-CoA + Diphosphate  (cytosol)
   Genes: Blon_1054 or Blon_0427 or Blon_0607

11. fatty-acid--CoA ligase (ISO17) (FACOALI17), EC 6.2.1.3
   ATP + CoA + Fatty acid (Iso-C17:0) <=> AMP + fa11coa, Iso-C17:0 CoA Isoheptadecanoyl-CoA + Diphosphate  (cytosol)
   Genes: Blon_1054 or Blon_0427 or Blon_0607

12. acyl-[acyl-carrier-protein] synthetase  (n-C12:0) (AACPS7), EC 6.2.1.20
   acyl carrier protein + ATP + laurate => AMP + Dodecanoyl-ACP (n-C12:0ACP) + Diphosphate  (cytosol)

13. ddcamalACP
   Dodecanoyl-ACP (n-C12:0ACP) + Malonyl-[acyl-carrier protein] => 3-Oxotetradecanoyl-[acyl-carrier protein] + acyl carrier protein + CO2  (cytosol)
   Genes: Blon_2284

14. 3omrsto3hmrsACP
   3-Oxotetradecanoyl-[acyl-carrier protein] + H+ + NADPH => (R)-3-Hydroxytetradecanoyl-[acyl-carrier protein] + NADP+  (cytosol)
   Genes: Blon_2284

15. 3hmrstotmrsACP
   (R)-3-Hydroxytetradecanoyl-[acyl-carrier protein] => H2O + trans-Tetradec-2-enoyl-[acyl-carrier protein]  (cytosol)
   Genes: Blon_2284

16. tmrstomyrsACP
   H+ + NADH + trans-Tetradec-2-enoyl-[acyl-carrier protein] => Myristoyl-ACP (n-C14:0ACP) + NAD+  (cytosol)
   Genes: Blon_2284

17. myrsmalACP
   Myristoyl-ACP (n-C14:0ACP) + Malonyl-[acyl-carrier protein] => 3-Oxohexadecanoyl-[acyl-carrier protein] + acyl carrier protein + CO2  (cytosol)
   Genes: Blon_2284

18. 3opalmto3hpalmACP
   3-Oxohexadecanoyl-[acyl-carrier protein] + H+ + NADPH => R-3-hydroxypalmitoyl-[acyl-carrier protein] + NADP+  (cytosol)
   Genes: Blon_2284

19. 3hpalmtotpalmACP
   R-3-hydroxypalmitoyl-[acyl-carrier protein] => H2O + trans-Hexadec-2-enoyl-[acyl-carrier protein]  (cytosol)
   Genes: Blon_2284

20. tpalmtopalmACP
   H+ + NADH + trans-Hexadec-2-enoyl-[acyl-carrier protein] => NAD+ + Palmitoyl-ACP (n-C16:0ACP)  (cytosol)
   Genes: Blon_2284

21. palmmalACP
   Palmitoyl-ACP (n-C16:0ACP) + Malonyl-[acyl-carrier protein] => 3-Oxooctadecanoyl-[acyl-carrier protein] + acyl carrier protein + CO2  (cytosol)
   Genes: Blon_2284

22. 3ooctdto3hoctaACP
   3-Oxooctadecanoyl-[acyl-carrier protein] + H+ + NADPH => (R)-3-Hydroxyoctadecanoyl-[acyl-carrier protein] + NADP+  (cytosol)
   Genes: Blon_2284

23. 3hoctatotoctdACP
   (R)-3-Hydroxyoctadecanoyl-[acyl-carrier protein] => H2O + trans-Octadec-2-enoyl-[acyl-carrier protein]  (cytosol)
   Genes: Blon_2284

24. toctdtoocdaACP
   H+ + NADH + trans-Octadec-2-enoyl-[acyl-carrier protein] => NAD+ + Octadecanoyl-ACP (n-C18:0ACP)  (cytosol)
   Genes: Blon_2284

25. acCOAACP
   acyl carrier protein + Acetyl-CoA => CoA + Acetyl-[acyl-carrier protein]  (cytosol)
   Genes: Blon_2284

26. acmalACP
   Acetyl-[acyl-carrier protein] + Malonyl-[acyl-carrier protein] => acyl carrier protein + Acetoacetyl-ACP + CO2  (cytosol)
   Genes: Blon_2284

27. malCOAACP
   acyl carrier protein + Malonyl-CoA => CoA + Malonyl-[acyl-carrier protein]  (cytosol)
   Genes: Blon_2284

28. butmalACP
   Malonyl-[acyl-carrier protein] + Butanoyl-[acyl-carrier protein] => 3-Oxohexanoyl-[acyl-carrier protein] + acyl carrier protein + CO2  (cytosol)
   Genes: Blon_2284

29. 3ohexto3hhexACP
   3-Oxohexanoyl-[acyl-carrier protein] + H+ + NADPH => (R)-3-Hydroxyhexanoyl-[acyl-carrier protein] + NADP+  (cytosol)
   Genes: Blon_2284

30. 3hhextothexACP
   (R)-3-Hydroxyhexanoyl-[acyl-carrier protein] => H2O + trans-Hex-2-enoyl-[acyl-carrier protein]  (cytosol)
   Genes: Blon_2284

31. thextohexACP
   H+ + NADH + trans-Hex-2-enoyl-[acyl-carrier protein] => NAD+ + Hexanoyl-[acyl-carrier protein]  (cytosol)
   Genes: Blon_2284

32. hexmalACP
   Malonyl-[acyl-carrier protein] + Hexanoyl-[acyl-carrier protein] => 3-Oxooctanoyl-[acyl-carrier protein] + acyl carrier protein + CO2  (cytosol)
   Genes: Blon_2284

33. 3ooctto3hoctACP
   3-Oxooctanoyl-[acyl-carrier protein] + H+ + NADPH => (R)-3-Hydroxyoctanoyl-[acyl-carrier protein] + NADP+  (cytosol)
   Genes: Blon_2284

34. 3hocttotoctACP
   (R)-3-Hydroxyoctanoyl-[acyl-carrier protein] => H2O + trans-Oct-2-enoyl-[acyl-carrier protein]  (cytosol)
   Genes: Blon_2284

35. tocttooctACP
   H+ + NADH + trans-Oct-2-enoyl-[acyl-carrier protein] => NAD+ + Octanoyl-[acyl-carrier protein]  (cytosol)
   Genes: Blon_2284

36. octmalACP
   Malonyl-[acyl-carrier protein] + Octanoyl-[acyl-carrier protein] => 3-Oxodecanoyl-[acyl-carrier protein] + acyl carrier protein + CO2  (cytosol)
   Genes: Blon_2284

37. 3odecto3hdecACP
   3-Oxodecanoyl-[acyl-carrier protein] + H+ + NADPH => (R)-3-Hydroxydecanoyl-[acyl-carrier protein] + NADP+  (cytosol)
   Genes: Blon_2284

38. 3hdectotdecACP
   (R)-3-Hydroxydecanoyl-[acyl-carrier protein] => H2O + trans-Dec-2-enoyl-[acyl-carrier protein]  (cytosol)
   Genes: Blon_2284

39. tdectodecACP
   H+ + NADH + trans-Dec-2-enoyl-[acyl-carrier protein] => NAD+ + Decanoyl-[acyl-carrier protein]  (cytosol)
   Genes: Blon_2284

40. decmalACP
   Malonyl-[acyl-carrier protein] + Decanoyl-[acyl-carrier protein] => 3-Oxododecanoyl-[acyl-carrier protein] + acyl carrier protein + CO2  (cytosol)
   Genes: Blon_2284

41. 3oddecto3hddecACP
   3-Oxododecanoyl-[acyl-carrier protein] + H+ + NADPH => (R)-3-Hydroxydodecanoyl-[acyl-carrier protein] + NADP+  (cytosol)
   Genes: Blon_2284

42. 3hddectotddecACP
   (R)-3-Hydroxydodecanoyl-[acyl-carrier protein] => H2O + trans-Dodec-2-enoyl-[acyl-carrier protein]  (cytosol)
   Genes: Blon_2284

43. tddectoddcaACP
   H+ + NADH + trans-Dodec-2-enoyl-[acyl-carrier protein] => Dodecanoyl-ACP (n-C12:0ACP) + NAD+  (cytosol)
   Genes: Blon_2284

44. 3hbutACP
   Acetoacetyl-ACP + H+ + NADPH => NADP+ + (R)-3-Hydroxybutanoyl-[acyl-carrier protein]  (cytosol)
   Genes: Blon_2284

45. but2ACP
   (R)-3-Hydroxybutanoyl-[acyl-carrier protein] => H2O + But-2-enoyl-[acyl-carrier protein]  (cytosol)
   Genes: Blon_2284

46. butACP
   H+ + NADH + But-2-enoyl-[acyl-carrier protein] => NAD+ + Butanoyl-[acyl-carrier protein]  (cytosol)
   Genes: Blon_2284

47. palmACPtopmtcoa
   CoA + Palmitoyl-ACP (n-C16:0ACP) => acyl carrier protein + Palmitoyl-CoA (n-C16:0CoA)  (cytosol)
   Genes: Blon_2284